Cell wall biosynthesis in Ruminiclostridium thermocellum DSM 1313
Subsystem of AGORA2 Ruminiclostridium thermocellum DSM 1313, a genome-scale metabolic model of Ruminiclostridium thermocellum DSM 1313, version 2.01. It holds 52 reactions and 18 genes.

reaction | equation | compartment | EC | gene rule | PMID
CDP-glycerol polyglycerophosphate glycerophosphotransferase | N-Acetyl-beta-D-mannosaminyl-1,4-N-acetyl-D- glucosaminyldiphosphoundecaprenol + 45 CDPglycerol <-> 45 CMP + 45 H+ + Prenol-45n teichoic acid | cytosol | - | - | -
D-alanine-polyphosphoribitol ligase | 45 D-alanine + 45 ATP + Prenol-45n teichoic acid -> 45 AMP + 45 H2O + 45 Diphosphate + Prenol-45n teichoic acid-alanine substituted | cytosol | - | - | -
Teichoic acid D-alanine substituted export | Peptidoglycan polymer (n-1 subunits) + Prenol-45n teichoic acid-alanine substituted <-> glycerol teichoic acid (n=45), linked, D-ala substituted + Undecaprenyl phosphate | cytosol | - | - | -
UDP-N-acetylglucosamine:undecaprenylphosphate N-acetylglucosamine -1-phosphate transferase | UDP-N-acetyl-alpha-D-glucosamine(2-) + Undecaprenyl phosphate -> UMP + Undecaprenyl diphospho N-acetyl-glucosamine | cytosol | 2.7.8.33 | CLO1313_RS00965 | -
Minor teichoic acid synthesis (n=30) | H2O + 30 UDP-N-acetyl-D-galactosamine(2-) + 30 UDPglucose <-> minor teichoic acid (acetylgalactosamine glucose phosphate, n=30) + 30 UDP + 30 UMP | cytosol | - | - | -
teichuronic acid n=45 unlinked GalNAc-GlcA repeated | 45 UDP-N-acetyl-D-galactosamine(2-) + 45 UDP-D-glucuronate <-> 45 H+ + teichuronic acid (GlcA + GalNac, 45 repeating unit) + 45 UDP + 45 UMP | cytosol | - | CLO1313_RS10245 and unknown genes | -
phospho-N-acetylmuramoyl-pentapeptide-transferase (gamma-glutamate) | UDP-N-acetylmuramoyl-L-alanyl-gamma-D-glutamyl-L-lysyl-D-alanyl-D-alanine + Undecaprenyl phosphate -> Undecaprenyl-diphospho-N-acetylmuramoyl-L-alanyl-gamma-D-glutamyl-L-lysyl-D-alanyl-D-alanine + UMP | cytosol | 2.7.8.13 | CLO1313_RS06300 | -
UDP-N-acetylglucosamine-N-acetylmuramyl-(pentapeptide)pyrophosphoryl-undecaprenol N-acetylglucosamine transferase | Undecaprenyl-diphospho-N-acetylmuramoyl-L-alanyl-gamma-D-glutamyl-L-lysyl-D-alanyl-D-alanine + UDP-N-acetyl-alpha-D-glucosamine(2-) -> H+ + Undecaprenyl-diphospho-N-acetylmuramoyl-(N-acetylglucosamine)-L-alanyl-gamma-D-glutamyl-L-lysyl-D-alanyl-D-alanine + UDP | cytosol | 2.4.1.227 | CLO1313_RS06310 | -
glutamine synthetase (uaaGgla) | ATP + Ammonium + Undecaprenyl-diphospho-N-acetylmuramoyl-(N-acetylglucosamine)-L-alanyl-gamma-D-glutamyl-L-lysyl-D-alanyl-D-alanine -> ADP + H+ + phosphate + Undecaprenyl-diphospho-N-acetylmuramoyl-(N-acetylglucosamine)-L-alanyl-D-isoglutaminyl-L-lysyl-D-alanyl-D-alanine | cytosol | 6.3.1.2 | CLO1313_RS10285 | -
phospho-N-acetylmuramoyl-pentapeptide-transferase (meso-2,6-diaminopimelate) | Undecaprenyl phosphate + UDP-N-acetylmuramoyl-L-alanyl-D-glutamyl-meso-2,6-diaminopimeloyl-D-alanyl-D-alanine -> Undecaprenyl-diphospho-N-acetylmuramoyl-L-alanyl-D-glutamyl-meso-2,6-diaminopimeloyl-D-alanyl-D-alanine + UMP | cytosol | 2.7.8.13 | CLO1313_RS06300 | -
UDP-N-acetylglucosamine-N-acetylmuramyl-(pentapeptide)pyrophosphoryl-undecaprenol N-acetylglucosamine transferase | UDP-N-acetyl-alpha-D-glucosamine(2-) + Undecaprenyl-diphospho-N-acetylmuramoyl-L-alanyl-D-glutamyl-meso-2,6-diaminopimeloyl-D-alanyl-D-alanine -> H+ + Undecaprenyl-diphospho-N-acetylmuramoyl-(N-acetylglucosamine)-L-ala-D-glu-meso-2,6-diaminopimeloyl-D-ala-D-ala + UDP | cytosol | 2.4.1.227 | CLO1313_RS06310 | -
glutamine synthetase (uaagmda) | ATP + Ammonium + Undecaprenyl-diphospho-N-acetylmuramoyl-(N-acetylglucosamine)-L-ala-D-glu-meso-2,6-diaminopimeloyl-D-ala-D-ala -> ADP + H+ + phosphate + Undecaprenyl-diphospho-N-acetylmuramoyl-(N-acetylglucosamine)-L-alanyl-D-glutaminyl-meso-2,6-diaminopimeloyl-D-alanyl-D-alanine | cytosol | 6.3.1.2 | CLO1313_RS10285 | -
Peptidoglycan subunit synthesis | Peptidoglycan polymer (n-1 subunits) + H+ + Undecaprenyl-diphospho-N-acetylmuramoyl-(N-acetylglucosamine)-L-ala-D-glu-meso-2,6-diaminopimeloyl-D-ala-D-ala -> Peptidoglycan polymer (n subunits) + CO2 + Undecaprenyl diphosphate | cytosol | - | CLO1313_RS12320 | -
undecaprenyl-diphosphatase | H2O + Undecaprenyl diphosphate -> H+ + phosphate + Undecaprenyl phosphate | cytosol | 3.6.1.27 | CLO1313_RS15125 | -
Teichoic acid glucose substituted export | Peptidoglycan polymer (n-1 subunits) + Prenol-45n teichoic acid-glucose substituted <-> glycerol teichoic acid (n=45), linked, glucose substituted + Undecaprenyl phosphate | cytosol | - | - | -
Teichoic acid unsubstituted export | Peptidoglycan polymer (n-1 subunits) + Prenol-45n teichoic acid <-> glycerol teichoic acid (n=45), linked, unsubstituted + Undecaprenyl phosphate | cytosol | - | - | -
Polyglycerol-phosphate alpha-glucosyltransferase | Prenol-45n teichoic acid + 45 UDPglucose <-> 45 H+ + Prenol-45n teichoic acid-glucose substituted + 45 UDP | cytosol | - | - | -
glucosamine-1-phosphate N-acetyltransferase | Acetyl-CoA + D-Glucosamine 1-phosphate -> N-Acetyl-D-glucosamine 1-phosphate + CoA + H+ | cytosol | 2.3.1.157 | CLO1313_RS01110 and CLO1313_RS01110 | -
glutamine synthetase (uaaAgld) | ATP + Ammonium + Undecaprenyl-diphospho-N-acetylmuramoyl-(N-acetylglucosamine)-L-alanyl-D-glutamyl-L-lysyl-D-alanyl-D-alanine -> ADP + H+ + phosphate + Undecaprenyl-diphospho-N-acetylmuramoyl-(N-acetylglucosamine)-L-alanyl-D-glutaminyl-L-lysyl-D-alanyl-D-alanine | cytosol | 6.3.1.2 | CLO1313_RS10285 | -
Hexadecanoyl(palmitoyl)-glycerol-3-phosphate O-acyltransferase | Glycerol 3-phosphate + fa6coa,Iso-C16:0 CoA Isohexadecanoyl-CoA <-> 1-hexadecanoyl-sn-glycerol 3-phosphate + CoA | cytosol | - | CLO1313_RS06060 and CLO1313_RS06500 | -
isoheptadecanoyl-UDP-glucosyltransferase (monoglucosyl) | 1,2-Diisoheptadecanoyl-sn-glycerol + UDPglucose <-> H+ + Monoglucosyl-1,2 diisoheptadecanoylglycerol + UDP | cytosol | - | - | -
isoheptadecanoyl-UDP-glucosyltransferase (diglucosyl) | Monoglucosyl-1,2 diisoheptadecanoylglycerol + UDPglucose <-> Diglucosyl-1,2 diisoheptadecanoylglycerol + H+ + UDP | cytosol | - | - | -
isoheptadecanoyl-lipoteichoic acid synthesis (n=24), linked, unsubstituted | 24 CDPglycerol + Diglucosyl-1,2 diisoheptadecanoylglycerol <-> 24 CMP + 24 H+ + Isoheptadecanoyllipoteichoic acid (n=24), linked, unsubstituted | cytosol | 2.7.8.12 | - | -
Isoheptadecanoyl-lipoteichoic acid synthesis n=24 linked glucose substituted | Isoheptadecanoyllipoteichoic acid (n=24), linked, unsubstituted + 24 UDPglucose <-> 24 H+ + Isoheptadecanoyllipoteichoic acid (n=24), linked, glucose substituted + 24 UDP | cytosol | - | - | -
Isoheptadecanoyl-lipoteichoic acid synthesis n=24 unlinked D-alanine substituted | 24 D-alanine + 24 ATP + Isoheptadecanoyllipoteichoic acid (n=24), linked, unsubstituted -> 24 AMP + 24 H2O + Isoheptadecanoyllipoteichoic acid (n=24), linked, D-alanine substituted + 24 Diphosphate | cytosol | - | - | -
isoheptadecanoyl-lipoteichoic acid synthesis (n=24), linked, N-acetylglucosamine substituted | Isoheptadecanoyllipoteichoic acid (n=24), linked, unsubstituted + 24 UDP-N-acetyl-alpha-D-glucosamine(2-) <-> 24 H+ + Isoheptadecanoyllipoteichoic acid (n=24), linked, N-acetyl-D-glucosamine + 24 UDP | cytosol | 2.7.8.- | CLO1313_RS00965 | -
phosphoglucosamine mutase | D-Glucosamine 1-phosphate <-> D-Glucosamine 6-phosphate | cytosol | 5.4.2.10 | CLO1313_RS05575 | -
Stearoyl-glycerol-3-phosphate O-acyltransferase | Glycerol 3-phosphate + Stearoyl-CoA (n-C18:0CoA) -> 1-octadecanoyl-sn-glycerol 3-phosphate + CoA | cytosol | - | CLO1313_RS06060 and CLO1313_RS06500 | -
Stearoyl-UDP-glucosyltransferase monoglucosyl | 1,2-Diacyl-sn-glycerol (dioctadecanoyl, n-C18:0) + UDPglucose -> H+ + Monoglucosyl-1,2 distearoylglycerol + UDP | cytosol | - | - | -
Stearoyl-UDP-glucosyltransferase diglucosyl | Monoglucosyl-1,2 distearoylglycerol + UDPglucose -> Diglucosyl-1,2 distearoylglycerol + H+ + UDP | cytosol | - | - | -
stearoyl-lipoteichoic acid synthesis (n=24), linked, unsubstituted | 24 CDPglycerol + Diglucosyl-1,2 distearoylglycerol <-> 24 CMP + 24 H+ + Stearoyllipoteichoic acid (n=24), linked, unsubstituted | cytosol | 2.7.8.12 | - | -
Stearoyl-lipoteichoic acsd synthesis n=24 linked glucose substituted | Stearoyllipoteichoic acid (n=24), linked, unsubstituted + 24 UDPglucose <-> 24 H+ + Stearoyllipoteichoic acid (n=24), linked, glucose substituted + 24 UDP | cytosol | - | - | -
Stearoyl-lipoteichoic acid synthesis n=24 unlinked D-alanine substituted | 24 D-alanine + 24 ATP + Stearoyllipoteichoic acid (n=24), linked, unsubstituted -> 24 AMP + 24 H2O + 24 Diphosphate + Stearoyllipoteichoic acid (n=24), linked, D-alanine substituted | cytosol | - | - | -
stearoyl-lipoteichoic acid synthesis (n=24), linked, N-acetylglucosamine substituted | Stearoyllipoteichoic acid (n=24), linked, unsubstituted + 24 UDP-N-acetyl-alpha-D-glucosamine(2-) <-> 24 H+ + Stearoyllipoteichoic acid (n=24), linked, N-acetyl-D-glucosamine + 24 UDP | cytosol | 2.7.8.- | CLO1313_RS00965 | -
Tetradecanoyl-CoA(myristoyl)-glycerol-3-phosphate O-acyltransferase | Glycerol 3-phosphate + Tetradecanoyl-CoA (n-C14:0CoA) <-> 1-tetradecanoyl-sn-glycerol 3-phosphate + CoA | cytosol | - | CLO1313_RS06060 and CLO1313_RS06500 | -
DTDP-4-Dehydrorhamnose 3, 5-Epimerase | dTDP-4-dehydro-6-deoxy-alpha-D-glucose(2-) -> dTDP-4-dehydro-6-deoxy-L-mannose(2-) | cytosol | 5.1.3.13 | CLO1313_RS04545 or CLO1313_RS00760 | -
anteisoheptadecanoyl-lipoteichoic acid synthesis (n=24), linked, unsubstituted | 24 CDPglycerol + Diglucosyl-1,2 dianteisoheptadecanoylglycerol <-> Anteisoheptadecanoyllipoteichoic acid (n=24), linked, unsubstituted + 24 CMP + 24 H+ | cytosol | 2.7.8.12 | - | -
Anteisoheptadecanoyl-lipoteichoic acid synthesis n=24 linked glucose substituted | Anteisoheptadecanoyllipoteichoic acid (n=24), linked, unsubstituted + 24 UDPglucose <-> Anteisoheptadecanoyllipoteichoic acid (n=24), linked, glucose substituted + 24 H+ + 24 UDP | cytosol | - | - | -
Anteisoheptadecanoyl-lipoteichoic acid synthesis n=24 unlinked D-alanine substituted | Anteisoheptadecanoyllipoteichoic acid (n=24), linked, unsubstituted + 24 D-alanine + 24 ATP -> Anteisoheptadecanoyllipoteichoic acid (n=24), linked, D-alanine substituted + 24 AMP + 24 H2O + 24 Diphosphate | cytosol | - | - | -
anteisoheptadecanoyl-lipoteichoic acid synthesis (n=24), linked, N-acetylglucosamine substituted | Anteisoheptadecanoyllipoteichoic acid (n=24), linked, unsubstituted + 24 UDP-N-acetyl-alpha-D-glucosamine(2-) <-> Anteisoheptadecanoyllipoteichoic acid (n=24), linked, N-acetyl-D-glucosamine + 24 H+ + 24 UDP | cytosol | 2.7.8.- | CLO1313_RS00965 | -
myristoyl-lipoteichoic acid synthesis (n=24), linked, N-acetylglucosamine substituted | Myristoyllipoteichoic acid (n=24), linked, unsubstituted + 24 UDP-N-acetyl-alpha-D-glucosamine(2-) <-> 24 H+ + Myristoyllipoteichoic acid (n=24), linked, N-acetyl-D-glucosamine + 24 UDP | cytosol | 2.7.8.- | CLO1313_RS00965 | -
palmitoyl-lipoteichoic acid synthesis (n=24), linked, N-acetylglucosamine substituted | Palmitoyllipoteichoic acid (n=24), linked, unsubstituted + 24 UDP-N-acetyl-alpha-D-glucosamine(2-) <-> 24 H+ + Palmitoyllipoteichoic acid (n=24), linked, N-acetyl-D-glucosamine + 24 UDP | cytosol | 2.7.8.- | CLO1313_RS00965 | -
anteisopentadecanoyl-lipoteichoic acid synthesis (n=24), linked, N-acetylglucosamine substituted | Anteisopentadecanoyllipoteichoic acid (n=24), linked, unsubstituted + 24 UDP-N-acetyl-alpha-D-glucosamine(2-) <-> Anteisopentadecanoyllipoteichoic acid (n=24), linked, N-acetyl-D-glucosamine + 24 H+ + 24 UDP | cytosol | 2.7.8.- | CLO1313_RS00965 | -
isotetradecanoyl-lipoteichoic acid synthesis (n=24), linked, N-acetylglucosamine substituted | Isotetradecanoyllipoteichoic acid (n=24), linked, unsubstituted + 24 UDP-N-acetyl-alpha-D-glucosamine(2-) <-> 24 H+ + Isotetradecanoyllipoteichoic acid (n=24), linked, N-acetyl-D-glucosamine + 24 UDP | cytosol | 2.7.8.- | CLO1313_RS00965 | -
isopentadecanoyl-lipoteichoic acid synthesis (n=24), linked, N-acetylglucosamine substituted | Isopentadecanoyllipoteichoic acid (n=24), linked, unsubstituted + 24 UDP-N-acetyl-alpha-D-glucosamine(2-) <-> 24 H+ + Isopentadecanoyllipoteichoic acid (n=24), linked, N-acetyl-D-glucosamine + 24 UDP | cytosol | 2.7.8.- | CLO1313_RS00965 | -
isohexadecanoyl-lipoteichoic acid synthesis (n=24), linked, N-acetylglucosamine substituted | Isohexadecanoyllipoteichoic acid (n=24), linked, unsubstituted + 24 UDP-N-acetyl-alpha-D-glucosamine(2-) <-> 24 H+ + Isohexadecanoyllipoteichoic acid (n=24), linked, N-acetyl-D-glucosamine + 24 UDP | cytosol | 2.7.8.- | CLO1313_RS00965 | -
UDP-N-acetylenolpyruvoylglucosamine reductase | H+ + NADPH + UDP-N-acetyl-3-O-(1-carboxyvinyl)-D-glucosamine -> NADP+ + UDP-N-acetylmuramate | cytosol | 1.1.1.158 | CLO1313_RS10735 | -
UDP-N-acetylmuramoyl-L-alanine synthetase | L-alanine + ATP + UDP-N-acetylmuramate -> ADP + H+ + phosphate + UDP-N-acetylmuramoyl-L-alanine | cytosol | 6.3.2.8 | CLO1313_RS01095 | -
UDP-N-acetylmuramoyl-L-alanyl-D-glutamate synthetase | ATP + D-Glutamate + UDP-N-acetylmuramoyl-L-alanine -> ADP + H+ + phosphate + UDP-N-acetylmuramoyl-L-alanyl-D-glutamate | cytosol | 6.3.2.9 | CLO1313_RS05955 | -
UDP-N-acetylmuramoyl-L-alanyl-D-glutamyl-meso-2,6-diaminopimelate synthetase | meso-2,6-Diaminoheptanedioate + ATP + UDP-N-acetylmuramoyl-L-alanyl-D-glutamate -> ADP + H+ + phosphate + UDP-N-acetylmuramoyl-L-alanyl-D-gamma-glutamyl-meso-2,6-diaminopimelate | cytosol | 6.3.2.13 | CLO1313_RS06290 | -
UDP-N-acetylmuramoyl-L-alanyl-D-glutamyl-meso-2,6-diaminopimeloyl-D-alanyl-D-alanine synthetase | D-Alanyl-D-alanine + ATP + UDP-N-acetylmuramoyl-L-alanyl-D-gamma-glutamyl-meso-2,6-diaminopimelate -> ADP + H+ + phosphate + UDP-N-acetylmuramoyl-L-alanyl-D-glutamyl-meso-2,6-diaminopimeloyl-D-alanyl-D-alanine | cytosol | 6.3.2.15 | - | -
Undecaprenyl diphosphate synthase | Farnesyl diphosphate + 8 Isopentenyl diphosphate -> 8 Diphosphate + Undecaprenyl diphosphate | cytosol | 2.5.1.31 | CLO1313_RS06175 | -